One subsystem of AGORA2 Escherichia coli O104 H4 str Ec12 0465, a genome-scale metabolic model of Escherichia coli O104 H4 str Ec12 0465, version 2.01: 12 reactions and 24 genes.

1. Alanyl Aminopeptidase (Cys-Gly), EC 3.4.11.1, 3.4.11.2, 3.4.11.23, 3.4.13.-, 3.4.13.18
   L-cysteinylglycine + Water → L-cysteine + Glycine  (cytosol)
   Genes: (AK820_RS02535 or WP_001018194.1) or AK820_RS00835 or AK820_RS16060 or AK820_RS06690 or AK820_RS03020 or AK820_RS06150 or (AK820_RS16740 or WP_000133582.1) or (AK820_RS01300 or AK820_RS06150)

2. Gamma-Glutamylcysteine Synthetase, EC 6.3.2.2
   ATP + L-cysteine + L-glutamate → ADP + gamma-L-Glutamyl-L-cysteine + proton + hydrogenphosphate  (cytosol)
   Genes: AK820_RS17480 or WP_000611800.1 or WP_001130707.1

3. Glutathione Synthetase, EC 6.3.2.3
   ATP + gamma-L-Glutamyl-L-cysteine + Glycine → ADP + Reduced glutathione + proton + hydrogenphosphate  (cytosol)
   Genes: WP_000593273.1 or AK820_RS18930

4. Glutathione: 15-HPETE oxidoreductase
   15(S)-HPETE(1-) + 2 Reduced glutathione ⇌ Oxidized glutathione + Water + (15S)-15-Hydroxy-5,8,11-cis-13-trans-eicosatetraenoate  (cytosol)
   Genes: AK820_RS11920 or WP_001154183.1

5. glutathione disulfide reductase, EC 1.8.1.7
   2 Reduced glutathione + Nicotinamide adenine dinucleotide phosphate ⇌ Oxidized glutathione + proton + Nicotinamide adenine dinucleotide phosphate - reduced  (cytosol)
   Genes: AK820_RS22305 or WP_000160808.1

6. Glutathione Peroxidase, EC 1.11.1.9
   2 Reduced glutathione + Hydrogen peroxide → Oxidized glutathione + 2 Water  (cytosol)
   Genes: (AK820_RS11920 or WP_001154183.1) or (WP_001154183.1 or AK820_RS11920)

7. Glutathione:poly(4-glutamyl-cysteinyl)glycine 4-glutamylcysteinyltransferase
   (gamma-Glutamylcysteine)n-glycine + Reduced glutathione ⇌ [Glu(-Cys)]n+1-Gly + Glycine  (cytosol)
   Genes: WP_000595090.1

8. 5-Oxoproline Amidohydrolase (ATP-Hydrolysing) (Ir), EC 3.5.2.9
   5-oxoprolinate + ATP + 2 Water → ADP + L-glutamate + proton + hydrogenphosphate  (cytosol)
   Genes: WP_000105559.1 or AK820_RS18875

9. (5-Glutamyl)-peptide:amino-acid 5-glutamyltransferase, EC 2.3.2.2
   L-3-Cyanoalanine + L-glutamate + proton ⇌ gamma-Glutamyl-beta-cyanoalanine + Water  (cytosol)
   Genes: AK820_RS21880

10. (5-Glutamyl)-peptide:amino-acid 5-glutamyltransferase, EC 2.3.2.2
   L-3-Cyanoalanine + L-glutamate + 2 proton → gamma-Glutamyl-3-aminopropiononitrile + Carbon dioxide + Water  (cytosol)
   Genes: AK820_RS21880

11. Gamma-glutamyltransferase, EC 2.3.2.2
   L-cysteinylglycine + L-glutamate → Reduced glutathione + Water  (cytosol)
   Genes: AK820_RS21880

12. trypanothione:hydroperoxide oxidoreductase
   N1,N8-Bis(glutathionyl)spermidine + Hydroperoxide ⇌ Water + ROH + Trypanothione disulfide  (cytosol)
   Genes: WP_001068682.1

Subsystem: Glutathione metabolism